Cardiolipin Biosynthesis CL(20:4(5Z,8Z,11Z,14Z)/20:4(5Z,8Z,11Z,14Z)/22:5(7Z,10Z,13Z,16Z,19Z)/16:1(9Z)) (SMP0029718, PW030595)

Organism: Homo sapiens
Category: Metabolic

Description:
Cardiolipin (CL) is an important component of the inner mitochondrial membrane where it constitutes about 20% of the total lipid composition. It is essential for the optimal function of numerous enzymes that are involved in mitochondrial energy metabolism. (Wikipedia) Cardiolipin biosynthesis occurs mainly in the mitochondria, but there also exists an alternative synthesis route for CDP-diacylglycerol that takes place in the endoplasmic reticulum. This second route may supplement this pathway. All membrane-localized enzymes are coloured dark green in the image. First, dihydroxyacetone phosphate (or glycerone phosphate) from glycolysis is used by the cytosolic enzyme glycerol-3-phosphate dehydrogenase [NAD(+)] to synthesize sn-glycerol 3-phosphate. Second, the mitochondrial outer membrane enzyme glycerol-3-phosphate acyltransferase esterifies an acyl-group to the sn-1 position of sn-glycerol 3-phosphate to form 1-acyl-sn-glycerol 3-phosphate (lysophosphatidic acid or LPA). Third, the enzyme 1-acyl-sn-glycerol-3-phosphate acyltransferase converts LPA into phosphatidic acid (PA or 1,2-diacyl-sn-glycerol 3-phosphate) by esterifying an acyl-group to the sn-2 position of the glycerol backbone. PA is then transferred to the inner mitochondrial membrane to continue cardiolipin synthesis. Fourth, magnesium-dependent phosphatidate cytidylyltransferase catalyzes the conversion of PA into CDP-diacylglycerol. Fifth, CDP-diacylglycerol--glycerol-3-phosphate 3-phosphatidyltransferase synthesizes phosphatidylglycerophosphate (PGP). Sixth, phosphatidylglycerophosphatase and protein-tyrosine phosphatase dephosphorylates PGP to form phosphatidylglycerol (PG). Last, cardiolipin synthase catalyzes the synthesis of cardiolipin by transferring a phosphatidyl group from a second CDP-diacylglycerol to PG. It requires a divalent metal cation cofactor.

Proteins:
Phosphatidate cytidylyltransferase 2 (CDS2, O95674); Cardiolipin synthase (CRLS1, Q9UJA2); CDP-diacylglycerol--glycerol-3-phosphate 3-phosphatidyltransferase, mitochondrial (PGS1, Q32NB8); Glycerol-3-phosphate acyltransferase 1, mitochondrial (GPAM, Q9HCL2); Glycerol-3-phosphate dehydrogenase [NAD(+)], cytoplasmic (GPD1, P21695); Phosphatidylglycerophosphatase and protein-tyrosine phosphatase 1 (PTPMT1, Q8WUK0); 1-acyl-sn-glycerol-3-phosphate acyltransferase epsilon (AGPAT5, Q9NUQ2)

Metabolites:
Arachidonyl-CoA; CDP-DG(20:4(5Z,8Z,11Z,14Z)/20:4(5Z,8Z,11Z,14Z)); CDP-DG(22:5(7Z,10Z,13Z,16Z,19Z)/16:1(9Z)); CL(20:4(5Z,8Z,11Z,14Z)/20:4(5Z,8Z,11Z,14Z)/22:5(7Z,10Z,13Z,16Z,19Z)/16:1(9Z)); Coenzyme A; Cytidine monophosphate; Cytidine triphosphate; Dihydroxyacetone phosphate; Glycerol 3-phosphate; Hydrogen Ion; LPA(20:4(5Z,8Z,11Z,14Z)/0:0); NAD; NADH; PA(20:4(5Z,8Z,11Z,14Z)/20:4(5Z,8Z,11Z,14Z)); PG(20:4(5Z,8Z,11Z,14Z)/20:4(5Z,8Z,11Z,14Z)); PGP(20:4(5Z,8Z,11Z,14Z)/20:4(5Z,8Z,11Z,14Z)); Phosphate; Pyrophosphate; Water

Reactions:
1. NADH + Dihydroxyacetone phosphate + Hydrogen Ion => NAD + Glycerol 3-phosphate; catalysed by Glycerol-3-phosphate dehydrogenase [NAD(+)], cytoplasmic (GPD1)
2. Arachidonyl-CoA + Glycerol 3-phosphate => Coenzyme A + LPA(20:4(5Z,8Z,11Z,14Z)/0:0); catalysed by Glycerol-3-phosphate acyltransferase 1, mitochondrial (GPAM)
3. LPA(20:4(5Z,8Z,11Z,14Z)/0:0) + Arachidonyl-CoA => Coenzyme A + PA(20:4(5Z,8Z,11Z,14Z)/20:4(5Z,8Z,11Z,14Z)); catalysed by 1-acyl-sn-glycerol-3-phosphate acyltransferase epsilon (AGPAT5)
4. Cytidine triphosphate + PA(20:4(5Z,8Z,11Z,14Z)/20:4(5Z,8Z,11Z,14Z)) => Pyrophosphate + CDP-DG(20:4(5Z,8Z,11Z,14Z)/20:4(5Z,8Z,11Z,14Z)); catalysed by Phosphatidate cytidylyltransferase 2 (CDS2); EC 2.7.7.41
5. CDP-DG(20:4(5Z,8Z,11Z,14Z)/20:4(5Z,8Z,11Z,14Z)) + Glycerol 3-phosphate => Cytidine monophosphate + PGP(20:4(5Z,8Z,11Z,14Z)/20:4(5Z,8Z,11Z,14Z)); catalysed by CDP-diacylglycerol--glycerol-3-phosphate 3-phosphatidyltransferase, mitochondrial (PGS1); EC 2.7.8.5
6. Water + PGP(20:4(5Z,8Z,11Z,14Z)/20:4(5Z,8Z,11Z,14Z)) => Phosphate + PG(20:4(5Z,8Z,11Z,14Z)/20:4(5Z,8Z,11Z,14Z)); catalysed by Phosphatidylglycerophosphatase and protein-tyrosine phosphatase 1 (PTPMT1)
7. PG(20:4(5Z,8Z,11Z,14Z)/20:4(5Z,8Z,11Z,14Z)) + CDP-DG(22:5(7Z,10Z,13Z,16Z,19Z)/16:1(9Z)) => Cytidine monophosphate + CL(20:4(5Z,8Z,11Z,14Z)/20:4(5Z,8Z,11Z,14Z)/22:5(7Z,10Z,13Z,16Z,19Z)/16:1(9Z)); catalysed by Cardiolipin synthase (CRLS1)

Linked pathways:
Glycolysis via Dihydroxyacetone phosphate

References:
PMID 16678169, PMID 21173190, PMID 22409430, PMID 18238778, PMID 16460752, PMID 24549054, PMID 7772607, PMID 14702039, PMID 17974005